One subsystem of tarmod (hongzhonglu/AlphaGEM), a genome-scale metabolic model of Saccharomyces cerevisiae S288C: 41 reactions and 1 gene.

1. ceramide-2' (sphinganine:n-C24:0OH) transport
   ceramide-2' (C24) [er] ⇌ ceramide-2' (C24) [Golgi apparatus]
   Evidence: PMID 12484746

2. ceramide-2' (sphinganine:n-C26:0OH) transport
   ceramide-2' (C26) [er] ⇌ ceramide-2' (C26) [Golgi apparatus]
   Evidence: PMID 12484746

3. ceramide-3 (Phytosphingosine:n-C24:0OH) transport
   ceramide-3 (C24) [er] ⇌ ceramide-3 (C24) [Golgi apparatus]
   Evidence: PMID 12484746

4. ceramide-3 (Phytosphingosine:n-C26:0OH) transport
   ceramide-3 (C26) [er] ⇌ ceramide-3 (C26) [Golgi apparatus]
   Evidence: PMID 12484746

5. ceramide transport
   ceramide-1 (C24) [Golgi apparatus] ⇌ ceramide-1 (C24) [er]
   MetaNetX MNXR137412

6. ceramide transport
   ceramide-2 (C24) [Golgi apparatus] ⇌ ceramide-2 (C24) [er]
   MetaNetX MNXR137414

7. ceramide transport
   ceramide-4 (C24) [Golgi apparatus] ⇌ ceramide-4 (C24) [er]

8. ceramide transport
   ceramide-1 (C26) [Golgi apparatus] ⇌ ceramide-1 (C26) [er]
   MetaNetX MNXR137413

9. ceramide transport
   ceramide-2 (C26) [Golgi apparatus] ⇌ ceramide-2 (C26) [er]
   MetaNetX MNXR137415

10. ceramide transport
   ceramide-4 (C26) [Golgi apparatus] ⇌ ceramide-4 (C26) [er]

11. IPC transport
   inositol-P-ceramide A (C24) [Golgi apparatus] ⇌ inositol-P-ceramide A (C24) [er]

12. IPC transport
   inositol-P-ceramide B (C24) [Golgi apparatus] ⇌ inositol-P-ceramide B (C24) [er]

13. IPC transport
   inositol-P-ceramide B' (C24) [Golgi apparatus] ⇌ inositol-P-ceramide B' (C24) [er]

14. IPC transport
   inositol-P-ceramide C (C24) [Golgi apparatus] ⇌ inositol-P-ceramide C (C24) [er]

15. IPC transport
   inositol-P-ceramide D (C24) [Golgi apparatus] ⇌ inositol-P-ceramide D (C24) [er]

16. IPC transport
   inositol-P-ceramide A (C26) [Golgi apparatus] ⇌ inositol-P-ceramide A (C26) [er]

17. IPC transport
   inositol-P-ceramide B (C26) [Golgi apparatus] ⇌ inositol-P-ceramide B (C26) [er]

18. IPC transport
   inositol-P-ceramide B' (C26) [Golgi apparatus] ⇌ inositol-P-ceramide B' (C26) [er]

19. IPC transport
   inositol-P-ceramide C (C26) [Golgi apparatus] ⇌ inositol-P-ceramide C (C26) [er]

20. IPC transport
   inositol-P-ceramide D (C26) [Golgi apparatus] ⇌ inositol-P-ceramide D (C26) [er]

21. M(IP)2C transport
   inositol phosphomannosylinositol phosphoceramide A (C24) [Golgi apparatus] ⇌ inositol phosphomannosylinositol phosphoceramide A (C24) [er]

22. M(IP)2C transport
   inositol phosphomannosylinositol phosphoceramide B (C24) [Golgi apparatus] ⇌ inositol phosphomannosylinositol phosphoceramide B (C24) [er]

23. M(IP)2C transport
   inositol phosphomannosylinositol phosphoceramide B' (C24) [Golgi apparatus] ⇌ inositol phosphomannosylinositol phosphoceramide B' (C24) [er]

24. M(IP)2C transport
   inositol phosphomannosylinositol phosphoceramide C (C24) [Golgi apparatus] ⇌ inositol phosphomannosylinositol phosphoceramide C (C24) [er]

25. M(IP)2C transport
   inositol phosphomannosylinositol phosphoceramide D (C24) [Golgi apparatus] ⇌ inositol phosphomannosylinositol phosphoceramide D (C24) [er]

26. M(IP)2C transport
   inositol phosphomannosylinositol phosphoceramide A (C26) [Golgi apparatus] ⇌ inositol phosphomannosylinositol phosphoceramide A (C26) [er]

27. M(IP)2C transport
   inositol phosphomannosylinositol phosphoceramide B (C26) [Golgi apparatus] ⇌ inositol phosphomannosylinositol phosphoceramide B (C26) [er]

28. M(IP)2C transport
   inositol phosphomannosylinositol phosphoceramide B' (C26) [Golgi apparatus] ⇌ inositol phosphomannosylinositol phosphoceramide B' (C26) [er]

29. M(IP)2C transport
   inositol phosphomannosylinositol phosphoceramide C (C26) [Golgi apparatus] ⇌ inositol phosphomannosylinositol phosphoceramide C (C26) [er]

30. M(IP)2C transport
   inositol phosphomannosylinositol phosphoceramide D (C26) [Golgi apparatus] ⇌ inositol phosphomannosylinositol phosphoceramide D (C26) [er]

31. MIPC transport
   mannosylinositol phosphorylceramide A (C24) [Golgi apparatus] ⇌ mannosylinositol phosphorylceramide A (C24) [er]

32. MIPC transport
   mannosylinositol phosphorylceramide B (C24) [Golgi apparatus] ⇌ mannosylinositol phosphorylceramide B (C24) [er]

33. MIPC transport
   mannosylinositol phosphorylceramide B' (C24) [Golgi apparatus] ⇌ mannosylinositol phosphorylceramide B' (C24) [er]

34. MIPC transport
   mannosylinositol phosphorylceramide C (C24) [Golgi apparatus] ⇌ mannosylinositol phosphorylceramide C (C24) [er]

35. MIPC transport
   mannosylinositol phosphorylceramide D (C24) [Golgi apparatus] ⇌ mannosylinositol phosphorylceramide D (C24) [er]

36. MIPC transport
   mannosylinositol phosphorylceramide A (C26) [Golgi apparatus] ⇌ mannosylinositol phosphorylceramide A (C26) [er]

37. MIPC transport
   mannosylinositol phosphorylceramide B (C26) [Golgi apparatus] ⇌ mannosylinositol phosphorylceramide B (C26) [er]

38. MIPC transport
   mannosylinositol phosphorylceramide B' (C26) [Golgi apparatus] ⇌ mannosylinositol phosphorylceramide B' (C26) [er]

39. MIPC transport
   mannosylinositol phosphorylceramide C (C26) [Golgi apparatus] ⇌ mannosylinositol phosphorylceramide C (C26) [er]

40. MIPC transport
   mannosylinositol phosphorylceramide D (C26) [Golgi apparatus] ⇌ mannosylinositol phosphorylceramide D (C26) [er]

41. UDP-N-acetylglucosamine transporter YEA4
   UDP-N-acetyl-alpha-D-glucosamine [er] ⇌ UDP-N-acetyl-alpha-D-glucosamine [Golgi apparatus]
   Genes: A0A1D8PIJ0
   Note: added after new annotation (PR #142)

Subsystem: Transport [er, g]